# Tyrosine metabolism - Paenibacillus sp. RUD330
KEGG pathway prud00350
Organism: Paenibacillus sp. RUD330 (Prokaryotes > Bacteria > Bacilli > Paenibacillus)
Derived from the reference map by orthology, which does not show that the pathway is active here.
Only part of this genome's gene assignments is listed here.
Class: Metabolism > Amino acid metabolism

## Reactions
4-Hydroxyphenylacetate => 3,4-Dihydroxyphenylacetate. 4-Hydroxyphenylacetate + Oxygen + NADH + H+ <=> 3,4-Dihydroxyphenylacetate + NAD+ + H2O (R02698, EC 1.14.14.9). Catalysed by 4-hydroxyphenylacetate 3-monooxygenase: hpaB (CIC07_24885).
3-Hydroxyphenylacetate => 3,4-Dihydroxyphenylacetate. 3-Hydroxyphenylacetate + Oxygen + NADH + H+ <=> 3,4-Dihydroxyphenylacetate + NAD+ + H2O (R03299, EC 1.14.14.9). Catalysed by 4-hydroxyphenylacetate 3-monooxygenase: hpaB.
3,4-Dihydroxyphenylethyleneglycol <=> 3,4-Dihydroxymandelaldehyde. 3,4-Dihydroxyphenylethyleneglycol + NAD+ <=> 3,4-Dihydroxymandelaldehyde + NADH + H+ (R04880, EC 1.1.1.1). Catalysed by S-(hydroxymethyl)glutathione dehydrogenase / alcohol dehydrogenase: CIC07_21995.
